halo_keggmodel_40 (Halo-GEM): Toluene degradation
Organism: an organism that the file does not name
8 reactions and 3 genes.

1. toluene, ferredoxin:oxygen oxidoreductase (methyl-hydroxylating); (R02550), EC 1.14.13.-, 1.14.15.26
   H2O + 2 Oxidized ferredoxin + Benzyl alcohol <=> Oxygen + 2 H+ + 2 Reduced ferredoxin + Toluene  (system)
   Genes: g3586
   Note: Included by getKEGGModelFromOrganism (using HMMs)

2. Toluene,NADPH:oxogen oxidoreductase (2-hydroxylating) (R03560), EC 1.14.13.-
   NADPH + Oxygen + H+ + Toluene <=> H2O + NADP+ + o-Cresol  (system)
   Genes: g3586
   Note: Included by getKEGGModelFromOrganism (using HMMs)

3. o-Cresol,NADPH:oxogen oxidoreductase (2-hydroxylating) (R03608), EC 1.14.13.-
   NADPH + Oxygen + H+ + o-Cresol <=> H2O + NADP+ + 2,3-Dihydroxytoluene  (system)
   Genes: g3586
   Note: Included by getKEGGModelFromOrganism (using HMMs)

4. Toluene,NADPH:oxogen oxidoreductase (3-hydroxylating) (R03562), EC 1.14.13.-
   NADPH + Oxygen + H+ + Toluene <=> H2O + NADP+ + 3-Cresol  (system)
   Genes: g3586
   Note: Included by getKEGGModelFromOrganism (using HMMs)

5. toluene,NADH:oxygen oxidoreductase (4-hydroxylating) (R05666), EC 1.14.13.236
   NADH + Oxygen + H+ + Toluene <=> H2O + NAD+ + 4-Cresol  (system)
   Genes: g3586
   Note: Included by getKEGGModelFromOrganism (using HMMs)

6. 4-Methylmuconolactone lyase (decyclizing) (R05300), EC 5.5.1.1
   4-Methylmuconolactone <=> 3-Methyl-cis,cis-hexadienedioate  (system)
   Genes: g1609
   Note: Included by getKEGGModelFromOrganism (using HMMs)

7. muconate cycloisomerase (R09229), EC 5.5.1.1
   3-Methyl-cis,cis-hexadienedioate <=> 3-Methylmuconolactone  (system)
   Genes: g1609
   Note: Included by getKEGGModelFromOrganism (using HMMs)

8. rxn03868 (R05588), EC 2.8.3.15
   Succinyl-CoA + Benzylsuccinate <=> Succinate + Benzylsuccinyl-CoA  (system)
   Genes: g2670
   Note: Included by getKEGGModelFromOrganism (using HMMs)

Genes: g3586, g1609, g2670